One subsystem of EMBL GEMs Stenotrophomonas rhizophila QL P4, a genome-scale metabolic model of Stenotrophomonas rhizophila QL P4: 36 reactions and 23 genes.
The model file names no subsystems; reactions are grouped by the subsystem or pathway that their identifiers have in BiGG, VMH, KEGG or MetaCyc, so a group may be only a fragment of its pathway.

- 4-Aminobutanoate [extracellular space] + H+ [extracellular space] ⇌ 4-Aminobutanoate [cytosol] + H+ [cytosol]. 4 aminobutyrate reversible transport in via proton symport, encoded by WP_083214196.1.
- Acetoacetate [extracellular space] + H+ [extracellular space] ⇌ Acetoacetate [cytosol] + H+ [cytosol]. Acetoacetate transport via proton symport, encoded by WP_068854870.1.
- Acetaldehyde [extracellular space] ⇌ Acetaldehyde [cytosol]. Acetaldehyde reversible transport, spontaneous (no gene).
- 2-Oxoglutarate [extracellular space] + H+ [extracellular space] ⇌ 2-Oxoglutarate [cytosol] + H+ [cytosol]. 2 oxoglutarate reversible transport via symport, encoded by WP_068848597.1.
- L-Alanine [extracellular space] + H+ [extracellular space] ⇌ L-Alanine [cytosol] + H+ [cytosol]. L alanine reversible transport via proton symport, encoded by WP_068853840.1.
- L-Arginine [extracellular space] + H+ [extracellular space] → L-Arginine [cytosol] + H+ [cytosol]. L arganine reversible transport via proton symport, encoded by WP_068851476.1 or WP_068851479.1.
- L-Aspartate [extracellular space] + 2 H+ [extracellular space] → L-Aspartate [cytosol] + 2 H+ [cytosol]. Aspartate transport via proton symport (2 H), encoded by WP_068854775.1.
- Butyrate (n-C4:0) [extracellular space] + H+ [extracellular space] ⇌ Butyrate (n-C4:0) [cytosol] + H+ [cytosol]. Butyrate transport via proton symport, reversible, encoded by WP_068854870.1.
- Benzoate [extracellular space] ⇌ Benzoate [cytosol]. Benzoate transport (diffusion), spontaneous (no gene).
- 1,5-Diaminopentane [cytosol] + H+ [extracellular space] + L-Lysine [extracellular space] → H+ [cytosol] + L-Lysine [cytosol] + 1,5-Diaminopentane [extracellular space]. Lysine/Cadaverine antiporter, no gene assigned.
- Choline [extracellular space] + H+ [extracellular space] ⇌ Choline [cytosol] + H+ [cytosol]. Choline transport via proton symport, encoded by WP_068854004.1.
- CO2 [extracellular space] ⇌ CO2 [cytosol]. CO2 transporter via diffusion, spontaneous (no gene).
- Deoxyadenosine [extracellular space] + H+ [extracellular space] → Deoxyadenosine [cytosol] + H+ [cytosol]. Deoxyadenosine transport in via proton symport, encoded by WP_068849291.1.
- Deoxycytidine [extracellular space] + H+ [extracellular space] → Deoxycytidine [cytosol] + H+ [cytosol]. Deoxycytidine transport in via proton symport, encoded by WP_068849291.1.
- Deoxyuridine [extracellular space] + H+ [extracellular space] → Deoxyuridine [cytosol] + H+ [cytosol]. Deoxyuridine transport in via proton symport, encoded by WP_068849291.1.
- Ethanolamine [extracellular space] ⇌ Ethanolamine [cytosol]. Ethanolamine transport via diffusion  extracellular, no gene assigned.
- Fumarate [extracellular space] + 2 H+ [extracellular space] → Fumarate [cytosol] + 2 H+ [cytosol]. Fumarate transport via proton symport (2 H), encoded by WP_068854775.1.
- D-Glucose [extracellular space] + H+ [extracellular space] → D-Glucose [cytosol] + H+ [cytosol]. D-glucose transport in via proton symport, encoded by WP_068851456.1.
- H2O [extracellular space] ⇌ H2O [cytosol]. H2O transport via diffusion, encoded by WP_083214195.1 (can also be spontaneous).
- Hydrogen sulfide [extracellular space] ⇌ Hydrogen sulfide [cytosol]. H2St, spontaneous (no gene).
- H+ [extracellular space] + Lactose [extracellular space] ⇌ H+ [cytosol] + Lactose [cytosol]. Lactose transport via proton symport, no gene assigned.
- 2 H+ [extracellular space] + L-Malate [extracellular space] → 2 H+ [cytosol] + L-Malate [cytosol]. Malate transport via proton symport (2 H), encoded by WP_068854775.1.
- Sodium [cytosol] + H+ [extracellular space] → H+ [cytosol] + Sodium [extracellular space]. Sodium proton antiporter  HNA is 11, encoded by WP_068848952.1 or WP_068854296.1 or WP_068854297.1 or WP_068854298.1 or WP_068854299.1 or WP_068854300.1 or WP_068854301.1.
- Ammonium [extracellular space] ⇌ Ammonium [cytosol]. Ammonia reversible transport, encoded by WP_068848241.1 (can also be spontaneous).
- NMN [extracellular space] → NMN [cytosol]. NMN permease, encoded by WP_068854494.1.
- O2 [extracellular space] ⇌ O2 [cytosol]. O2 transport  diffusion, spontaneous (no gene).
- Ornithine [extracellular space] ⇌ Ornithine [cytosol]. Ornithine transport via diffusion, no gene assigned.
- H+ [extracellular space] + Phosphate [extracellular space] ⇌ H+ [cytosol] + Phosphate [cytosol]. Phosphate reversible transport via symport, encoded by WP_068850816.1.
- H+ [extracellular space] + L-Proline [extracellular space] ⇌ H+ [cytosol] + L-Proline [cytosol]. L proline reversible transport via proton symport, encoded by WP_068852330.1.
- Pyridoxine [extracellular space] ⇌ Pyridoxine [cytosol]. Pyridoxine transport via diffusion, no gene assigned.
- 2 Sodium [extracellular space] + Sulfate [extracellular space] → 2 Sodium [cytosol] + Sulfate [cytosol]. SO4t4 2, encoded by WP_068853831.1.
- 2 H+ [extracellular space] + Succinate [extracellular space] → 2 H+ [cytosol] + Succinate [cytosol]. Succinate transport via proton symport (2 H), encoded by WP_068854775.1.
- H+ [extracellular space] + Succinate [extracellular space] ⇌ H+ [cytosol] + Succinate [cytosol]. Succinate transport via proton symport, no gene assigned.
- Urea [extracellular space] ⇌ Urea [cytosol]. Urea transport via facilitate diffusion, no gene assigned.
- H+ [extracellular space] + Uridine [extracellular space] → H+ [cytosol] + Uridine [cytosol]. Uridine transport in via proton symport, encoded by WP_068849291.1.
- Xanthine [extracellular space] ⇌ Xanthine [cytosol]. Xanthine reversible transport, no gene assigned.

Subsystem: Transport, extracellular